A KEGG organism pathway
Organism: Sporosarcina sp. PTS2304 (Prokaryotes > Bacteria > Bacilli > Sporosarcina)
The steps and any description are KEGG's general ones. This genome's genes are matched to them by orthology.
Only part of this genome's gene assignments is listed here.

## Reactions
Malonyl-CoA + Acyl-carrier protein => Malonyl-[acyl-carrier protein]. Malonyl-CoA + Acyl-carrier protein <=> CoA + Malonyl-[acyl-carrier protein] (R01626, EC 2.3.1.39). Catalysed by [acyl-carrier-protein] S-malonyltransferase: fabD (DV702_02420).
Apo-[acyl-carrier protein] => Acyl-carrier protein. CoA + Apo-[acyl-carrier protein] <=> Adenosine 3',5'-bisphosphate + Acyl-carrier protein (R01625, EC 2.7.8.7). Catalysed by holo-[acyl-carrier protein] synthase: acpS (DV702_11505).

The pathway described above: Mycolic acid biosynthesis - Sporosarcina sp. PTS2304
KEGG pathway spos00074
Class: Metabolism > Lipid metabolism

Mycolic acids are alpha-alkyl, beta-hydroxy long-chain fatty acids, which are essential components of the cell walls of mycobacteria and related bacteria such as Nocardia and Rhodococcus. The structures of mycolic acids are composed of a meromycolic chain and an alpha-branch. Functional groups and carbon chain lengths vary depending on the genus, species and strain levels of bacteria. Corynebacteria also synthesize mycolic acids, called corynomycolic acids, which are shorter and less modified than mycobacterial mycolic acids. In mycobacteria, the biosynthetic pathway starts with de novo synthesis and elongation of fatty acids by FAS I and FAS II, respectively. FAS II products undergo further elongation, desaturation and modification to produce meromycolic acids, while carboxylation of very-long-chain acyl-CoA further elongated by FAS I yields carboxyacyl-CoA (alpha-branch). Mycolic beta-ketoester formed by condensation of the activated meromycolic chain and the carboxylated acyl chain, upon reduction, leads to the mature mycolate, TMM (trehalose monomycolate). Mycolyltransferase (Ag85) then catalyzes the transfer of a mycolate from TMM to the cell wall arabinogalactan and to other TMMs to form mAGP and TDM (trehalose dimycolate), respectively.
